A KEGG organism pathway
Organism: Proteus mirabilis CYPV1 (Prokaryotes > Bacteria > Enterobacteria > Proteus)
The steps and any description are KEGG's general ones. This genome's genes are matched to them by orthology.
Only part of this genome's gene assignments is listed here.

[Reaction sequence 1 (genes listed for only part of it)]
1. Palmitoyl-CoA => trans-Hexadec-2-enoyl-CoA. Palmitoyl-CoA + FAD <=> trans-Hexadec-2-enoyl-CoA + FADH2 (R01279, EC 1.3.99.-). Catalysed by acyl-CoA dehydrogenase: fadE (AOB99_04465).
2. trans-Hexadec-2-enoyl-CoA <=> (S)-3-Hydroxyhexadecanoyl-CoA. (S)-3-Hydroxyhexadecanoyl-CoA <=> trans-Hexadec-2-enoyl-CoA + H2O (R04738, EC 4.2.1.17). Catalysed by 3-hydroxyacyl-CoA dehydrogenase / enoyl-CoA hydratase / 3-hydroxybutyryl-CoA epimerase: fadJ (AOB99_11050); 3-hydroxyacyl-CoA dehydrogenase / enoyl-CoA hydratase / 3-hydroxybutyryl-CoA epimerase / enoyl-CoA isomerase: fadB (AOB99_02000).
3. (S)-3-Hydroxyhexadecanoyl-CoA <=> 3-Oxopalmitoyl-CoA. (S)-3-Hydroxyhexadecanoyl-CoA + NAD+ <=> 3-Oxopalmitoyl-CoA + NADH + H+ (R04737, EC 1.1.1.35). Catalysed by 3-hydroxyacyl-CoA dehydrogenase / enoyl-CoA hydratase / 3-hydroxybutyryl-CoA epimerase: fadJ; 3-hydroxyacyl-CoA dehydrogenase / enoyl-CoA hydratase / 3-hydroxybutyryl-CoA epimerase / enoyl-CoA isomerase: fadB.
4. 3-Oxopalmitoyl-CoA <=> Tetradecanoyl-CoA + Acetyl-CoA. Tetradecanoyl-CoA + Acetyl-CoA <=> CoA + 3-Oxopalmitoyl-CoA (R03991, EC 2.3.1.16). Catalysed by acetyl-CoA acyltransferase: fadA (AOB99_01995), AOB99_11055.
5. Tetradecanoyl-CoA => trans-Tetradec-2-enoyl-CoA. Tetradecanoyl-CoA + FAD <=> trans-Tetradec-2-enoyl-CoA + FADH2 (R03990, EC 1.3.99.-). Catalysed by acyl-CoA dehydrogenase: fadE.
6. trans-Tetradec-2-enoyl-CoA <=> (S)-3-Hydroxytetradecanoyl-CoA. (S)-3-Hydroxytetradecanoyl-CoA <=> trans-Tetradec-2-enoyl-CoA + H2O (R04740, EC 4.2.1.17). Catalysed by 3-hydroxyacyl-CoA dehydrogenase / enoyl-CoA hydratase / 3-hydroxybutyryl-CoA epimerase: fadJ; 3-hydroxyacyl-CoA dehydrogenase / enoyl-CoA hydratase / 3-hydroxybutyryl-CoA epimerase / enoyl-CoA isomerase: fadB.
7. (S)-3-Hydroxytetradecanoyl-CoA <=> 3-Oxotetradecanoyl-CoA. (S)-3-Hydroxytetradecanoyl-CoA + NAD+ <=> 3-Oxotetradecanoyl-CoA + NADH (R04739, EC 1.1.1.35). Catalysed by 3-hydroxyacyl-CoA dehydrogenase / enoyl-CoA hydratase / 3-hydroxybutyryl-CoA epimerase: fadJ; 3-hydroxyacyl-CoA dehydrogenase / enoyl-CoA hydratase / 3-hydroxybutyryl-CoA epimerase / enoyl-CoA isomerase: fadB.
8. 3-Oxotetradecanoyl-CoA <=> Lauroyl-CoA + Acetyl-CoA. Lauroyl-CoA + Acetyl-CoA <=> CoA + 3-Oxotetradecanoyl-CoA (R03858, EC 2.3.1.16). Catalysed by acetyl-CoA acyltransferase: fadA, AOB99_11055.
9. Lauroyl-CoA => 2-trans-Dodecenoyl-CoA. Lauroyl-CoA + FAD <=> 2-trans-Dodecenoyl-CoA + FADH2 (R03857, EC 1.3.99.-). Catalysed by acyl-CoA dehydrogenase: fadE.
10. 2-trans-Dodecenoyl-CoA <=> (S)-3-Hydroxydodecanoyl-CoA. (S)-3-Hydroxydodecanoyl-CoA <=> 2-trans-Dodecenoyl-CoA + H2O (R04170, EC 4.2.1.17). Catalysed by 3-hydroxyacyl-CoA dehydrogenase / enoyl-CoA hydratase / 3-hydroxybutyryl-CoA epimerase: fadJ; 3-hydroxyacyl-CoA dehydrogenase / enoyl-CoA hydratase / 3-hydroxybutyryl-CoA epimerase / enoyl-CoA isomerase: fadB.
11. (S)-3-Hydroxydodecanoyl-CoA <=> 3-Oxododecanoyl-CoA. (S)-3-Hydroxydodecanoyl-CoA + NAD+ <=> 3-Oxododecanoyl-CoA + NADH + H+ (R04741, EC 1.1.1.35). Catalysed by 3-hydroxyacyl-CoA dehydrogenase / enoyl-CoA hydratase / 3-hydroxybutyryl-CoA epimerase: fadJ; 3-hydroxyacyl-CoA dehydrogenase / enoyl-CoA hydratase / 3-hydroxybutyryl-CoA epimerase / enoyl-CoA isomerase: fadB.
12. 3-Oxododecanoyl-CoA <=> Decanoyl-CoA + Acetyl-CoA. Decanoyl-CoA + Acetyl-CoA <=> CoA + 3-Oxododecanoyl-CoA (R04742, EC 2.3.1.16). Catalysed by acetyl-CoA acyltransferase: fadA, AOB99_11055.
13. Decanoyl-CoA => trans-Dec-2-enoyl-CoA. Decanoyl-CoA + FAD <=> trans-Dec-2-enoyl-CoA + FADH2 (R04754, EC 1.3.99.-). Catalysed by acyl-CoA dehydrogenase: fadE.
14. trans-Dec-2-enoyl-CoA <=> (S)-Hydroxydecanoyl-CoA. (S)-Hydroxydecanoyl-CoA <=> trans-Dec-2-enoyl-CoA + H2O (R04744, EC 4.2.1.17). Catalysed by 3-hydroxyacyl-CoA dehydrogenase / enoyl-CoA hydratase / 3-hydroxybutyryl-CoA epimerase: fadJ; 3-hydroxyacyl-CoA dehydrogenase / enoyl-CoA hydratase / 3-hydroxybutyryl-CoA epimerase / enoyl-CoA isomerase: fadB.
15. (S)-Hydroxydecanoyl-CoA <=> 3-Oxodecanoyl-CoA. Reaction R04743.
16. 3-Oxodecanoyl-CoA <=> Octanoyl-CoA + Acetyl-CoA. Octanoyl-CoA + Acetyl-CoA <=> CoA + 3-Oxodecanoyl-CoA (R03778, EC 2.3.1.16). Catalysed by acetyl-CoA acyltransferase: fadA, AOB99_11055.
17. Octanoyl-CoA => trans-Oct-2-enoyl-CoA. Octanoyl-CoA + FAD <=> trans-Oct-2-enoyl-CoA + FADH2 (R03777, EC 1.3.99.-). Catalysed by acyl-CoA dehydrogenase: fadE.
18. trans-Oct-2-enoyl-CoA <=> (S)-3-Hydroxyoctanoyl-CoA. (S)-3-Hydroxyoctanoyl-CoA <=> trans-Oct-2-enoyl-CoA + H2O (R04746, EC 4.2.1.17). Catalysed by 3-hydroxyacyl-CoA dehydrogenase / enoyl-CoA hydratase / 3-hydroxybutyryl-CoA epimerase: fadJ; 3-hydroxyacyl-CoA dehydrogenase / enoyl-CoA hydratase / 3-hydroxybutyryl-CoA epimerase / enoyl-CoA isomerase: fadB.
19. (S)-3-Hydroxyoctanoyl-CoA <=> 3-Oxooctanoyl-CoA. (S)-3-Hydroxyoctanoyl-CoA + NAD+ <=> 3-Oxooctanoyl-CoA + NADH + H+ (R04745, EC 1.1.1.35). Catalysed by 3-hydroxyacyl-CoA dehydrogenase / enoyl-CoA hydratase / 3-hydroxybutyryl-CoA epimerase: fadJ; 3-hydroxyacyl-CoA dehydrogenase / enoyl-CoA hydratase / 3-hydroxybutyryl-CoA epimerase / enoyl-CoA isomerase: fadB.
20. 3-Oxooctanoyl-CoA <=> Hexanoyl-CoA + Acetyl-CoA. Hexanoyl-CoA + Acetyl-CoA <=> CoA + 3-Oxooctanoyl-CoA (R04747, EC 2.3.1.16). Catalysed by acetyl-CoA acyltransferase: fadA, AOB99_11055.
21. Hexanoyl-CoA => trans-Hex-2-enoyl-CoA. Hexanoyl-CoA + FAD <=> trans-Hex-2-enoyl-CoA + FADH2 (R04751, EC 1.3.99.-). Catalysed by acyl-CoA dehydrogenase: fadE.
22. trans-Hex-2-enoyl-CoA <=> (S)-Hydroxyhexanoyl-CoA. (S)-Hydroxyhexanoyl-CoA <=> trans-Hex-2-enoyl-CoA + H2O (R04749, EC 4.2.1.17). Catalysed by 3-hydroxyacyl-CoA dehydrogenase / enoyl-CoA hydratase / 3-hydroxybutyryl-CoA epimerase: fadJ; 3-hydroxyacyl-CoA dehydrogenase / enoyl-CoA hydratase / 3-hydroxybutyryl-CoA epimerase / enoyl-CoA isomerase: fadB.
23. (S)-Hydroxyhexanoyl-CoA <=> 3-Oxohexanoyl-CoA. (S)-Hydroxyhexanoyl-CoA + NAD+ <=> 3-Oxohexanoyl-CoA + NADH + H+ (R04748, EC 1.1.1.35). Catalysed by 3-hydroxyacyl-CoA dehydrogenase / enoyl-CoA hydratase / 3-hydroxybutyryl-CoA epimerase: fadJ; 3-hydroxyacyl-CoA dehydrogenase / enoyl-CoA hydratase / 3-hydroxybutyryl-CoA epimerase / enoyl-CoA isomerase: fadB.
24. 3-Oxohexanoyl-CoA <=> Butanoyl-CoA + Acetyl-CoA. Acetyl-CoA + Butanoyl-CoA <=> CoA + 3-Oxohexanoyl-CoA (R01177, EC 2.3.1.16). Catalysed by acetyl-CoA acyltransferase: fadA, AOB99_11055.
25. Butanoyl-CoA => Crotonoyl-CoA. Butanoyl-CoA + FAD <=> FADH2 + Crotonoyl-CoA (R01175, EC 1.3.99.-). Catalysed by acyl-CoA dehydrogenase: fadE.
26. Crotonoyl-CoA <=> (S)-3-Hydroxybutanoyl-CoA. (S)-3-Hydroxybutanoyl-CoA <=> Crotonoyl-CoA + H2O (R03026, EC 4.2.1.17). Catalysed by 3-hydroxyacyl-CoA dehydrogenase / enoyl-CoA hydratase / 3-hydroxybutyryl-CoA epimerase: fadJ; 3-hydroxyacyl-CoA dehydrogenase / enoyl-CoA hydratase / 3-hydroxybutyryl-CoA epimerase / enoyl-CoA isomerase: fadB.
27. (S)-3-Hydroxybutanoyl-CoA <=> Acetoacetyl-CoA. (S)-3-Hydroxybutanoyl-CoA + NAD+ <=> Acetoacetyl-CoA + NADH + H+ (R01975, EC 1.1.1.35). Catalysed by 3-hydroxyacyl-CoA dehydrogenase / enoyl-CoA hydratase / 3-hydroxybutyryl-CoA epimerase: fadJ; 3-hydroxyacyl-CoA dehydrogenase / enoyl-CoA hydratase / 3-hydroxybutyryl-CoA epimerase / enoyl-CoA isomerase: fadB.
28. Acetoacetyl-CoA <=> Acetyl-CoA. 2 Acetyl-CoA <=> CoA + Acetoacetyl-CoA (R00238, EC 2.3.1.16). Catalysed by acetyl-CoA acyltransferase: fadA, AOB99_11055.

[Further reactions]
Hexadecanoic acid <=> Palmitoyl-CoA. ATP + Hexadecanoic acid + CoA <=> AMP + Palmitoyl-CoA + Diphosphate (R01280, EC 6.2.1.3). Catalysed by long-chain-fatty-acid---CoA ligase: AOB99_07745, AOB99_12235.
(S)-3-Hydroxybutanoyl-CoA <=> (R)-3-Hydroxybutanoyl-CoA (R03276, EC 5.1.2.3). Catalysed by 3-hydroxyacyl-CoA dehydrogenase / enoyl-CoA hydratase / 3-hydroxybutyryl-CoA epimerase: fadJ; 3-hydroxyacyl-CoA dehydrogenase / enoyl-CoA hydratase / 3-hydroxybutyryl-CoA epimerase / enoyl-CoA isomerase: fadB.
Acyl-carrier protein + Long-chain fatty acid <=> Long-chain acyl-[acyl-carrier protein]. ATP + Long-chain fatty acid + Acyl-carrier protein <=> AMP + Diphosphate + Long-chain acyl-[acyl-carrier protein] (R01406, EC 6.2.1.20). Catalysed by acyl-[acyl-carrier-protein]-phospholipid O-acyltransferase / long-chain-fatty-acid--[acyl-carrier-protein] ligase: AOB99_04580.
cis,cis-3,6-Dodecadienoyl-CoA <=> trans,cis-Lauro-2,6-dienoyl-CoA (R04756, EC 5.3.3.8). Catalysed by 3-hydroxyacyl-CoA dehydrogenase / enoyl-CoA hydratase / 3-hydroxybutyryl-CoA epimerase / enoyl-CoA isomerase: fadB.
Primary alcohol <=> Aldehyde. Primary alcohol + NAD+ <=> Aldehyde + NADH + H+ (R00623, EC 1.1.1.1). Catalysed by S-(hydroxymethyl)glutathione dehydrogenase / alcohol dehydrogenase: AOB99_05015; acetaldehyde dehydrogenase / alcohol dehydrogenase: AOB99_09350; alcohol dehydrogenase: AOB99_05685.
Aldehyde <=> Fatty acid. Aldehyde + NAD+ + H2O <=> Fatty acid + NADH + H+ (R00631, EC 1.2.1.3). Catalysed by aldehyde dehydrogenase (NAD+): AOB99_12375.

The pathway described above: Fatty acid degradation - Proteus mirabilis CYPV1
KEGG pathway pvl00071
Class: Metabolism > Lipid metabolism

[Modules complete in this genome]
beta-Oxidation, acyl-CoA synthesis (M00086)
beta-Oxidation (M00087)
